One subsystem of OCT_reduced_model_CF_WT_P2_Bio143 (LewisLabUCSD/iCHO3K), a genome-scale metabolic model of an organism or community that the file does not name: 17 reactions and 16 genes.

reaction | equation | compartment | EC | gene rule | PMID
N-acetylgalactosamine kinase | atp c10h12n5o13p3 + n-acetyl-d-galactosamine → H+ + adp c10h12n5o10p2 + n-acetyl-d-galactosamine 1-phosphate | cytosol | 2.7.1.157, 2.7.1.162 | Galk2 | -
UDP-N-acetylgalactosamine diphosphorylase | H+ + Uridine 5'-triphosphate + n-acetyl-d-galactosamine 1-phosphate → diphosphate + udp-n-acetyl-d-galactosamine | cytosol | 2.7.7.83 | Uap1 or Uap1l1 | -
UDP-N-acetylglucosamine 4-epimerase | udp-n-acetyl-d-glucosamine ⇌ udp-n-acetyl-d-galactosamine | cytosol | 5.1.3.2, 5.1.3.7 | Gale or LOC100759306 | -
N-acetylglucosamine kinase | atp c10h12n5o13p3 + n-acetyl-d-glucosamine → H+ + adp c10h12n5o10p2 + n-acetyl-d-glucosamine 6-phosphate | cytosol | 2.7.1.59 | Nagk | -
phosphoacetylglucosamine mutase | n-acetyl-d-glucosamine 6-phosphate ⇌ n-acetyl-d-glucosamine 1-phosphate | cytosol | 5.4.2.3 | Pgm3 | -
UDP-N-acetylglucosamine diphosphorylase | H+ + Uridine 5'-triphosphate + n-acetyl-d-glucosamine 1-phosphate → diphosphate + udp-n-acetyl-d-glucosamine | cytosol | 2.7.7.23 | Uap1 or Uap1l1 | -
UDP-N-acetyl-D-glucosamine 2-epimerase (Hydrolysis) | h2o + udp-n-acetyl-d-glucosamine → H+ + udp c9h11n2o12p2 + n-acetyl-d-mannosamine | cytosol | - | Gne | -
N-acetyl-D-mannosamine kinase | atp c10h12n5o13p3 + n-acetyl-d-mannosamine → H+ + adp c10h12n5o10p2 + n-acetyl-d-mannosamine 6-phosphate | cytosol | 2.7.1.60 | Gne or Nagk | -
N-Acetylneuraminate 9-phosphate pyruvate-lyase (pyruvate-phosphorylating) | h2o + phosphoenolpyruvate + n-acetyl-d-mannosamine 6-phosphate → phosphate + n-acetylneuraminate 9-phosphate | cytosol | 2.5.1.57 | Nans | -
N-Acetylneuraminate 9-phosphate phosphohydrolase | h2o + n-acetylneuraminate 9-phosphate → phosphate + n-acetylneuraminate | cytosol | 3.1.3.29 | Nanp | -
CMP sialic acid synthase | ctp c9h12n3o14p3 + n-acetylneuraminate → diphosphate + cmp-n-acetylneuraminate | cytosol | - | Cmas | -
N-Acetylneuraminate 9-phosphate pyruvate-lyase (pyruvate-phosphorylating) | h2o + phosphoenolpyruvate + d-mannose 6-phosphate → phosphate + 2-keto-3-deoxy-d-glycero-d-galactononic acid 9-phosphate | cytosol | - | Nans | -
2-keto-3deoxy-D-glycero-D-galactononic acid phosphohydrolase | h2o + 2-keto-3-deoxy-d-glycero-d-galactononic acid 9-phosphate → phosphate + 2-keto-3-deoxy-d-glycero-d-galactononic acid | cytosol | - | - | -
GDP-L-fucose:NADP+ 4-oxidoreductase (3,5-epimerizing) Fructose and mannose metabolism EC:1.1.1.271 | H+ + NADH + gdp-4-dehydro-6-deoxy-d-mannose → NAD+ + gdp-l-fucose | cytosol | 1.1.1.271 | Gfus | -
N-acetylglucosamine-6-phosphate synthase | acetyl-coa + d-glucosamine 6-phosphate → H+ + CoA + n-acetyl-d-glucosamine 6-phosphate | cytosol | - | Gnpnat1 | -
glucosamine-6-phosphate deaminase | h2o + d-glucosamine 6-phosphate → ammonium + d-fructose 6-phosphate | cytosol | 3.5.99.6 | Gnpda2 or Gnpda1 | -
glutamine-fructose-6-phosphate transaminase | l-glutamine + d-fructose 6-phosphate → l-glutamate(1-) + d-glucosamine 6-phosphate | cytosol | 2.6.1.16 | Gfpt2 | -

Subsystem: AMINOSUGAR METABOLISM